One subsystem of Staphylococcus aureus subsp. aureus Mu50 (ModelSEED/ProjectNotebooks), a genome-scale metabolic model of Staphylococcus aureus subsp. aureus Mu50: 3 reactions and 3 genes.
The model file names no subsystems; reactions are grouped by the subsystem or pathway that their identifiers have in BiGG, VMH, KEGG or MetaCyc, so a group may be only a fragment of its pathway.

- L-Alanine ⇌ D-Alanine in the cytosol. L-Alanine racemase (EC 5.1.1.1), encoded by peg_2070.
- 2 D-Alanine + ATP → H+ + ADP + Ala-Ala + Phosphate in the cytosol. D-AlanineD-Alanine ligase (ADP-forming) (EC 6.3.2.4), encoded by peg_2083.
- D-Alanine + 2-Oxoglutarate ⇌ D-Glutamate + Pyruvate in the cytosol. D-Alanine:2-oxoglutarate aminotransferase (EC 2.6.1.21), encoded by peg_1750.

Genes: peg_2083, peg_1750, peg_2070

Subsystem: D-Alanine metabolism